Terpenoid backbone biosynthesis in Homo sapiens
Subsystem of blankName (QuantitativeBiology/ai-hackathon-humangem), a genome-scale metabolic model of Homo sapiens. It holds 18 reactions and 15 genes.

1. acetyl-CoA:acetoacetyl-CoA C-acetyltransferase (thioester-hydrolysing, carboxymethyl-forming), EC 2.3.3.10
   acetoacetyl-CoA + acetyl-CoA + H2O -> CoA + H+ + HMG-CoA  (mitochondria)
   Genes: HMGCS2
   Evidence: PMID 11479731, 11087424, 11108725, 1358203, 7893153
   Rhea 10188; KEGG R01978; MetaNetX MNXR100660, MNXR107257

2. (2E,6E)-farnesyl-diphosphate:isopentenyl-diphosphate farnesyltranstransferase (adding 7 isopentenyl units), EC 2.5.1.91
   farnesyl-PP + 7 isopentenyl-pPP -> all-trans-decaprenyl-diphosphate + 7 PPi  (cytosol)
   Genes: PDSS1 or PDSS2
   Rhea 27802; KEGG R09249; MetaNetX MNXR97778

3. solanesyl-diphosphate:4-hydroxybenzoate nonaprenyltransferase, EC 2.5.1.39
   4-hydroxybenzoate + all-trans-decaprenyl-diphosphate -> 3-decaprenyl-4-hydroxybenzoate + PPi  (mitochondria)
   Genes: COQ2
   Rhea 17709; KEGG R07273; MetaNetX MNXR110956

4. MAR06904, EC 1.14.13.-
   3-decaprenyl-4-hydroxybenzoate + H+ + NADPH + O2 -> 3,4-dihydroxy-5-all-trans-decaprenylbenzoate + H2O + NADP+  (mitochondria)
   Genes: COQ6

5. MAR06905, EC 2.1.1.114
   3,4-dihydroxy-5-all-trans-decaprenylbenzoate + SAM -> 3-methoxy-4-hydroxy-5-all-trans-decaprenylbenzoate + H+ + SAH  (mitochondria)
   Genes: COQ3

6. MAR06906, EC 4.1.1.-
   3-methoxy-4-hydroxy-5-all-trans-decaprenylbenzoate + H+ -> 2-methoxy-6-(all-trans-decaprenyl)phenol + CO2  (mitochondria)

7. MAR06907, EC 1.14.13.-
   2-methoxy-6-(all-trans-decaprenyl)phenol + H+ + NADPH + O2 -> 2-methoxy-6-all trans-decaprenyl-2-methoxy-1,4-benzoquinol + H2O + NADP+  (mitochondria)
   Genes: COQ6

8. MAR06908, EC 2.1.1.201
   2-methoxy-6-all trans-decaprenyl-2-methoxy-1,4-benzoquinol + SAM -> 6-methoxy-3-methyl-2-all-trans-decaprenyl-1,4-benzoquinol + H+ + SAH  (mitochondria)
   Genes: COQ5

9. MAR06909, EC 1.14.-.-
   6-methoxy-3-methyl-2-all-trans-decaprenyl-1,4-benzoquinol + H+ + NADPH + O2 -> 3-demethylubiquinol-10 + H2O + NADP+  (mitochondria)
   Genes: COQ7

10. MAR06910, EC 2.1.1.64
   3-demethylubiquinol-10 + SAM -> H+ + SAH + ubiquinol  (mitochondria)
   Genes: COQ3
   MetaNetX MNXR122729

11. S-(2E,6E)-farnesyl-L-cysteine oxidase, EC 1.8.3.5, 1.8.3.6
   farnesylcysteine + H2O + O2 -> 2-trans,6-trans-farnesal + cysteine + H2O2  (cytosol)
   Genes: PCYOX1
   Rhea 30231; KEGG R09562; MetaNetX MNXR112981

12. MAR07165
   [protein] + cysteine -> [protein]-L-cysteine + H2O  (cytosol)

13. farnesyl-diphosphate:protein-cysteine farnesyltransferase, EC 2.5.1.58
   [protein]-L-cysteine + farnesyl-PP -> PPi + S-farnesyl-protein  (cytosol)
   Genes: FNTA and FNTB
   Rhea 13345; KEGG R09844; MetaNetX MNXR113245

14. CAAX protease, EC 3.4.22.-
   H2O + S-farnesyl-protein -> [protein C terminal]-S-farnesyl-L-cysteine + protein N terminal  (cytosol)
   Genes: ZMPSTE24
   KEGG R09845; MetaNetX MNXR113246

15. S-Adenosyl-L-methionine:protein-C-terminal-S-farnesyl-L-cysteine O-methyltransferase, EC 2.1.1.100
   [protein C terminal]-S-farnesyl-L-cysteine + SAM -> [protein C terminal]-S-farnesyl-L-cysteine-methyl ester + SAH  (cytosol)
   Genes: ICMT
   Rhea 21672; KEGG R04496; MetaNetX MNXR108926

16. MAR07169
   [protein C terminal]-S-farnesyl-L-cysteine-methyl ester + H2O -> protein C terminal + S-[(2E,6E)-farnesyl]-L-cysteine methyl ester  (cytosol)
   KEGG R09847; MetaNetX MNXR113248

17. NADH:phylloquinone oxidoreductase, EC 1.6.5.2
   H+ + NADH + phylloquinone -> NAD+ + phylloquinol  (cytosol)
   Genes: NQO1
   Rhea 74075; KEGG R03816; MetaNetX MNXR108448

18. MAR20098, EC 2.5.1.87
   farnesyl-PP + 5 isopentenyl-pPP -> 5 PPi + dehydrodolichol-diphosphate  (endoplasmic reticulum)
   Genes: DHDDS
   Rhea 53008

Genes: HMGCS2, PDSS1, PDSS2, COQ2, COQ6, COQ3, COQ5, COQ7, FNTA, FNTB, ZMPSTE24, ICMT, PCYOX1, NQO1, DHDDS